Geraniol degradation in Anaeromyxobacter sp. (strain K)
Subsystem of Path2Models BMID000000141492, a genome-scale metabolic model of Anaeromyxobacter sp. (strain K). It holds 12 reactions and 7 genes.
The model assigns no subsystems; reactions are grouped by the KEGG pathway of their KEGG reaction, so a group may be only a fragment of its pathway. Arrows are two-way because the pipeline did not curate directions.

reaction | equation | compartment | EC | gene rule | PMID
MNXR17834_i: 3-methylcrotonyl-CoA:acetyl-CoA C-acyltransferase | CoA + 5-methyl-3-oxo-4-hexenoyl-CoA <=> acetyl-CoA(4-) + 3-methylbut-2-enoyl-CoA | intracellular | 2.3.1.16 | AnaeK_0387 or AnaeK_0435 | -
MNXR60653_i: 7-methyl-3-oxo-6-octenoyl-CoA:acetyl-CoA C-acyltransferase | CoA + 7-methyl-3-oxooct-6-enoyl-CoA OK <=> acetyl-CoA(4-) + 5-methylhex-4-enoyl-CoA | intracellular | 2.3.1.-, 2.3.1.16 | AnaeK_0387 or AnaeK_0435 | -
MNXR60654_i: R08092 | FADH2 + (2E)-5-methylhexa-2,4-dienoyl-CoA <=> 5-methylhex-4-enoyl-CoA + FAD | intracellular | 1.3.99.- | AnaeK_2443 | -
MNXR17832_i: 3-hydroxy-5-methylhex-4-enoyl-CoA hydro-lyase | H2O + (2E)-5-methylhexa-2,4-dienoyl-CoA <=> 3-hydroxy-5-methylhex-4-enoyl-CoA | intracellular | 4.2.1.-, 4.2.1.17 | AnaeK_0436 | -
MNXR17833_i: 3-hydroxy-5-methylhex-4-enoyl-CoA:NAD+ oxidoreductase | H(+) + NADH(2-) + 5-methyl-3-oxo-4-hexenoyl-CoA <=> 3-hydroxy-5-methylhex-4-enoyl-CoA + NAD(+) | intracellular | 1.1.1.35 | AnaeK_0436 | -
MNXR17827_i: R08087 | H2O + (R)-(+)-citronellal + NAD(+) <=> H(+) + H(+) + NADH(2-) + citronellate | intracellular | 1.2.1.- | AnaeK_3816 | -
MNXR17835_i: R08096 | H2O + (S)-(-)-citronellal + NAD(+) <=> H(+) + H(+) + NADH(2-) + citronellate | intracellular | 1.2.1.- | AnaeK_3816 | -
MNXR61377_i: alcohol dehydrogenase [NAD(P)+] | (R)-(+)-citronellol + NAD(+) <=> H(+) + NADH(2-) + (R)-(+)-citronellal | intracellular | 1.1.1.- | AnaeK_3816 | -
MNXR17824_i: R08084 | H(+) + (R)-(+)-citronellal + NADPH <=> NADP(+) + (R)-(+)-citronellol | intracellular | 1.1.1.183 | AnaeK_3816 | -
MNXR61378_i: alcohol dehydrogenase [NAD(P)+] | H(+) + NADH(2-) + (S)-(-)-citronellal <=> NAD(+) + (S)-(-)-citronellol | intracellular | 1.1.1.- | AnaeK_3816 | -
MNXR60652_i: R08089 | AH2 + Geranoyl-CoA <=> citronellyll-CoA + an oxidized electron acceptor | intracellular | 1.3.99.- | AnaeK_1192 | -
MNXR56735_i: 3-hydroxy-3-(4-methylpent-3-en-1-yl)glutaryl-CoA acetate-lyase (7-methyl-3-oxooct-6-enoyl-CoA-forming) | 4 H(+) + acetate + 7-methyl-3-oxooct-6-enoyl-CoA OK <=> 4 H(+) + 3-hydroxy-3-(4-methylpent-3-en-1-yl)glutaryl-CoA(5-) | intracellular | 4.1.3.26, 4.1.3.4 | AnaeK_2214 | -